# Nitrogen metabolism - Brucella suis VBI22
KEGG pathway bsv00910
Organism: Brucella suis VBI22 (Prokaryotes > Bacteria > Alphaproteobacteria > Brucella)
Projected from a reference pathway through KEGG orthologs, so not all of it need apply to this organism.
Class: Metabolism > Energy metabolism

The biological process of the nitrogen cycle is a complex interplay among different microorganisms catalyzing different reactions, where nitrogen is found in various oxidation states ranging from +5 in nitrate to -3 in ammonia. The core nitrogen cycle involves four reduction pathways and two oxidation pathways. Nitrogen fixation is the process of reducing atmospheric molecular nitrogen to ammonia, a biologically useful reduced form incorporated into amino acids and other vital compounds. The ability of fixing atmospheric nitrogen by the nitrogenase enzyme complex is present in restricted prokaryotes (diazotrophs). The other reduction pathways are assimilatory nitrate reduction and dissimilatory nitrate reduction both for conversion to ammonia, and denitrification. Denitrification is a respiration in which nitrate or nitrite is reduced as a terminal electron acceptor under low oxygen or anoxic conditions, producing gaseous nitrogen compounds (N2, NO and N2O) to the atmosphere. The two oxidation pathways are nitrification and anaerobic ammonium oxidation (anammox). Nitrification is the oxidation of ammonia (NH3) with oxygen into nitrite followed by the oxidation of nitrite into nitrate. The first step is performed by ammonia-oxidizing microorganisms (e.g., Nitrosomonas and Nitrosococcus) and the second step by nitrite-oxidizing microorganisms (e.g., Nitrobacter). Anammox is a biochemical process of oxidizing ammonium (NH4+) into dinitrogen gas (N2) using nitrite as an electron acceptor. It occurs in the anammoxosome, a membrane bound compartment inside the cytoplasm, of anammox bacteria (e.g., Planctomycetes).

Denitrification, nitrate => nitrogen (module M00529, complete in this genome):
1) Nitrate <=> Nitrite. Nitrite + Acceptor + H2O <=> Nitrate + Reduced acceptor (R00798, EC 1.7.99.-). Catalysed by nitrate reductase / nitrite oxidoreductase, alpha subunit: narG (BSVBI22_B0295); nitrate reductase / nitrite oxidoreductase, beta subunit: narH (BSVBI22_B0294); nitrate reductase gamma subunit: narI (BSVBI22_B0292).
2) Nitrite => Nitric oxide. Nitric oxide + H2O + Ferricytochrome c <=> Nitrite + Ferrocytochrome c + H+ (R00783, EC 1.7.2.1). Catalysed by nitrite reductase (NO-forming): BSVBI22_B0256. Alternatively: Nitric oxide + H2O + Oxidized azurin <=> Nitrite + Reduced azurin + H+ (R00785, EC 1.7.2.1). Catalysed by nitrite reductase (NO-forming): BSVBI22_B0256.
3) Nitric oxide => Nitrous oxide. 2 Nitric oxide + 2 Ferrocytochrome c + 2 H+ <=> Nitrous oxide + 2 Ferricytochrome c + H2O (R00294, EC 1.7.2.5). Catalysed by nitric oxide reductase subunit C: norC (BSVBI22_B0244); nitric oxide reductase subunit B: norB (BSVBI22_B0245).
4) Nitrous oxide => Nitrogen. Nitrogen + 2 Ferricytochrome c + H2O <=> Nitrous oxide + 2 Ferrocytochrome c + 2 H+ (R02804, EC 1.7.2.4). Catalysed by nitrous-oxide reductase: nosZ (BSVBI22_B0271).

Further reactions:
* Nitrate => Nitrite. Nitrate + Hydroquinone <=> Nitrite + Quinone + H2O (R09497, EC 1.7.5.1). Catalysed by nitrate reductase / nitrite oxidoreductase, alpha subunit: narG; nitrate reductase / nitrite oxidoreductase, beta subunit: narH; nitrate reductase gamma subunit: narI.
* Ammonia => L-Glutamine. ATP + L-Glutamate + Ammonia <=> ADP + Orthophosphate + L-Glutamine (R00253, EC 6.3.1.2). Catalysed by glutamine synthetase: glnA (BSVBI22_A1000), BSVBI22_B0724, BSVBI22_B0760.
* L-Glutamate <=> Ammonia. L-Glutamate + NAD+ + H2O <=> 2-Oxoglutarate + Ammonia + NADH + H+ (R00243, EC 1.4.1.2). Catalysed by glutamate dehydrogenase: BSVBI22_A1815.
* L-Glutamate <=> Ammonia. L-Glutamate + NADP+ + H2O <=> 2-Oxoglutarate + Ammonia + NADPH + H+ (R00248, EC 1.4.1.13, 1.4.1.4). Catalysed by glutamate dehydrogenase (NADP+): BSVBI22_A0227; glutamate synthase (NADPH) large chain: gltB (BSVBI22_B0054); glutamate synthase (NADPH) small chain: gltD (BSVBI22_B0055).
* L-Glutamine => L-Glutamate. 2 L-Glutamate + NADP+ <=> L-Glutamine + 2-Oxoglutarate + NADPH + H+ (R00114, EC 1.4.1.13). Catalysed by glutamate synthase (NADPH) large chain: gltB; glutamate synthase (NADPH) small chain: gltD.
* CO2 => HCO3-. HCO3- + H+ <=> CO2 + H2O (R10092, EC 4.2.1.1). Catalysed by carbonic anhydrase: BSVBI22_A1825, BSVBI22_B0780; carbonic anhydrase: BSVBI22_A1256.
* 2-Nitropropane => Nitrite. Ethylnitronate + Oxygen + Reduced FMN <=> Acetaldehyde + Nitrite + FMN + H2O (R00025, EC 1.13.12.16). Catalysed by nitronate monooxygenase: BSVBI22_B0823.

Other genes on the map:
* narK (BSVBI22_B0296): nitrite extrusion protein [K02575]

Modules complete in this genome:
* Denitrification, nitrate => nitrogen (M00529)
